Membrane Lipid Metabolism in an organism or community that the file does not name
Subsystem of GCF_016458805.1 (allons42/eBiota), a genome-scale metabolic model of an organism or community that the file does not name. It holds 61 reactions and 44 genes.
The model file names no subsystems; reactions are grouped by the subsystem or pathway that their identifiers have in BiGG, VMH, KEGG or MetaCyc, so a group may be only a fragment of its pathway.

1. Acyl-CoA dehydrogenase (butanoyl-CoA), EC 1.3.99.3
   Butanoyl-CoA + FAD <-> Crotonoyl-CoA + FADH2  (cytosol)
   Genes: WP_124827016.1 or WP_124827561.1 or WP_124827832.1 or WP_124828843.1 or WP_124830080.1 or WP_175752621.1 or WP_175761542.1

2. 3-hydroxyacyl-CoA dehydratase (3-hydroxybutanoyl-CoA), EC 4.2.1.55
   (S)-3-Hydroxybutanoyl-CoA <-> Crotonoyl-CoA + H2O  (cytosol)
   Genes: WP_124825260.1 or WP_124826256.1 or WP_124826273.1 or WP_124827020.1 or WP_124827800.1 or WP_124828585.1 or WP_175751229.1 or WP_199568792.1

3. Acyl-CoA dehydrogenase (hexanoyl-CoA), EC 1.3.99.3
   FAD + Hexanoyl-CoA (n-C6:0CoA) <-> FADH2 + Trans-Hex-2-enoyl-CoA  (cytosol)
   Genes: WP_124827016.1 or WP_124827561.1 or WP_124827832.1 or WP_124828843.1 or WP_124830080.1 or WP_175752621.1 or WP_175761542.1

4. 3-hydroxyacyl-CoA dehydratase (3-hydroxyhexanoyl-CoA), EC 4.2.1.74
   (S)-3-Hydroxyhexanoyl-CoA <-> H2O + Trans-Hex-2-enoyl-CoA  (cytosol)
   Genes: WP_124825260.1 or WP_124826256.1 or WP_124826273.1 or WP_124827020.1 or WP_124827800.1 or WP_124828585.1 or WP_199568792.1

5. Acyl-CoA dehydrogenase (octanoyl-CoA), EC 1.3.99.3
   FAD + Octanoyl-CoA (n-C8:0CoA) <-> FADH2 + Trans-Oct-2-enoyl-CoA  (cytosol)
   Genes: WP_124827561.1 or WP_124827832.1 or WP_124828843.1 or WP_124830080.1 or WP_175752621.1 or WP_175761542.1

6. 3-hydroxyacyl-CoA dehydratase (3-hydroxyoctanoyl-CoA), EC 4.2.1.74
   (S)-3-Hydroxyoctanoyl-CoA <-> H2O + Trans-Oct-2-enoyl-CoA  (cytosol)
   Genes: WP_124825260.1 or WP_124826256.1 or WP_124826273.1 or WP_124827020.1 or WP_124827800.1 or WP_124828585.1 or WP_199568792.1

7. Acyl-CoA dehydrogenase (dodecanoyl-CoA), EC 1.3.99.3
   Dodecanoyl-CoA (n-C12:0CoA) + FAD -> Trans-Dodec-2-enoyl-CoA + FADH2  (cytosol)
   Genes: WP_124827561.1 or WP_124827832.1 or WP_124828843.1 or WP_124830080.1 or WP_175752621.1 or WP_175761542.1

8. 3-hydroxyacyl-CoA dehydratase (3-hydroxydodecanoyl-CoA), EC 4.2.1.74
   (S)-3-Hydroxydodecanoyl-CoA <-> Trans-Dodec-2-enoyl-CoA + H2O  (cytosol)
   Genes: WP_124825260.1 or WP_124826256.1 or WP_124826273.1 or WP_124827020.1 or WP_124827800.1 or WP_124828585.1 or WP_199568792.1

9. Acyl-CoA dehydrogenase (tetradecanoyl-CoA), EC 1.3.99.3
   FAD + Tetradecanoyl-CoA (n-C14:0CoA) <-> FADH2 + Trans-Tetradec-2-enoyl-CoA  (cytosol)
   Genes: WP_124827561.1 or WP_124827832.1 or WP_124828843.1 or WP_124830080.1 or WP_175752621.1 or WP_175761542.1

10. 3-cis-2-trans-enoyl-CoA isomerase, EC 5.3.3.8
   Tetradecenoyl-CoA (n-C14:1CoA) <-> Trans-Tetradec-2-enoyl-CoA  (cytosol)
   Genes: WP_124825260.1 or WP_124826256.1 or WP_124826273.1 or WP_124827020.1 or WP_124827800.1 or WP_175795815.1 or WP_199568792.1

11. 3-hydroxyacyl-CoA dehydratase (3-hydroxytetradecanoyl-CoA), EC 4.2.1.74
   (S)-3-Hydroxytetradecanoyl-CoA <-> H2O + Trans-Tetradec-2-enoyl-CoA  (cytosol)
   Genes: WP_124825260.1 or WP_124826256.1 or WP_124826273.1 or WP_124827020.1 or WP_124827800.1 or WP_124828585.1 or WP_199568792.1

12. Acyl-CoA dehydrogenase (octadecanoyl-CoA)
   FAD + Stearoyl-CoA (n-C18:0CoA) <-> FADH2 + Trans-Octadec-2-enoyl-CoA  (cytosol)
   Genes: WP_124827561.1 or WP_124827832.1 or WP_124828843.1 or WP_124830080.1 or WP_175752621.1 or WP_175761542.1

13. 3-cis-2-trans-enoyl-CoA isomerase, EC 5.3.3.8
   Octadecenoyl-CoA (n-C18:1CoA) <-> Trans-Octadec-2-enoyl-CoA  (cytosol)
   Genes: WP_124825260.1 or WP_124826256.1 or WP_124826273.1 or WP_124827020.1 or WP_124827800.1 or WP_175795815.1 or WP_199568792.1

14. 3-hydroxyacyl-CoA dehydratase (3-hydroxyoctadecanoyl-CoA), EC 4.2.1.134
   (S)-3-Hydroxyoctadecanoyl-CoA <-> H2O + Trans-Octadec-2-enoyl-CoA  (cytosol)
   Genes: WP_124825260.1 or WP_124826256.1 or WP_124826273.1 or WP_124827020.1 or WP_124827800.1 or WP_199568792.1

15. 3-cis-2-trans-enoyl-CoA isomerase, EC 5.3.3.8
   Hexadecenoyl-CoA (n-C16:1CoA) <-> Trans-Hexadec-2-enoyl-CoA  (cytosol)
   Genes: WP_124825260.1 or WP_124826256.1 or WP_124826273.1 or WP_124827020.1 or WP_124827800.1 or WP_175795815.1 or WP_199568792.1

16. Acyl-CoA dehydrogenase (hexadecanoyl-CoA), EC 1.3.99.3
   FAD + Palmitoyl-CoA (n-C16:0CoA) <-> FADH2 + Trans-Hexadec-2-enoyl-CoA  (cytosol)
   Genes: WP_124827561.1 or WP_124827832.1 or WP_124828843.1 or WP_124830080.1 or WP_175752621.1 or WP_175761542.1

17. 3-hydroxyacyl-CoA dehydratase (3-hydroxyhexadecanoyl-CoA), EC 4.2.1.74
   (S)-3-Hydroxyhexadecanoyl-CoA <-> H2O + Trans-Hexadec-2-enoyl-CoA  (cytosol)
   Genes: WP_124825260.1 or WP_124826256.1 or WP_124826273.1 or WP_124827020.1 or WP_124827800.1 or WP_124828585.1 or WP_199568792.1

18. Acetyl-CoA C-acetyltransferase, EC 2.3.1.9
   2 Acetyl-CoA <-> Acetoacetyl-CoA + CoA  (cytosol)
   Genes: WP_124825250.1 or WP_124825255.1 or WP_124826607.1 or WP_124828991.1 or WP_199568441.1

19. 3-hydroxyacyl-CoA dehydrogenase (acetoacetyl-CoA), EC 1.1.1.35
   Acetoacetyl-CoA + H+ + NADH <-> (S)-3-Hydroxybutanoyl-CoA + NAD+  (cytosol)
   Genes: WP_124826955.1 or WP_124829901.1

20. 3-hydroxyacyl-CoA dehydrogenase (acetoacetyl-CoA), EC 1.1.1.35
   (S)-3-Hydroxybutanoyl-CoA + NAD+ -> Acetoacetyl-CoA + H+ + NADH  (cytosol)
   Genes: WP_175751229.1 or WP_175760871.1 or WP_175795815.1

21. 3-ketoacyl-CoA thiolase, EC 2.3.1.9
   Acetoacetyl-CoA + CoA -> 2 Acetyl-CoA  (cytosol)
   Genes: WP_124825255.1

22. Acetyl-CoA C-acyltransferase (butanoyl-CoA) (r), EC 2.3.1.9
   Acetyl-CoA + Butanoyl-CoA <-> 3-Oxohexanoyl-CoA + CoA  (cytosol)
   Genes: WP_124825255.1 or WP_124828991.1

23. 3-hydroxyacyl-CoA dehydrogenase (3-oxohexanoyl-CoA), EC 1.1.1.35
   3-Oxohexanoyl-CoA + H+ + NADH <-> (S)-3-Hydroxyhexanoyl-CoA + NAD+  (cytosol)
   Genes: WP_124826955.1 or WP_124828993.1 or WP_124829901.1

24. 3-hydroxyacyl-CoA dehydrogenase (3-oxohexanoyl-CoA), EC 1.1.1.35
   (S)-3-Hydroxyhexanoyl-CoA + NAD+ -> 3-Oxohexanoyl-CoA + H+ + NADH  (cytosol)
   Genes: WP_175760871.1 or WP_175795815.1

25. Acetyl-CoA C-acyltransferase (hexanoyl-CoA) (r), EC 2.3.1.9
   Acetyl-CoA + Hexanoyl-CoA (n-C6:0CoA) <-> 3-Oxooctanoyl-CoA + CoA  (cytosol)
   Genes: WP_124825255.1 or WP_124828991.1

26. 3-hydroxyacyl-CoA dehydrogenase (3-oxooctanoyl-CoA), EC 1.1.1.35
   3-Oxooctanoyl-CoA + H+ + NADH <-> (S)-3-Hydroxyoctanoyl-CoA + NAD+  (cytosol)
   Genes: WP_124826955.1 or WP_124828993.1 or WP_124829901.1

27. 3-hydroxyacyl-CoA dehydrogenase (3-oxooctanoyl-CoA), EC 1.1.1.35
   (S)-3-Hydroxyoctanoyl-CoA + NAD+ -> 3-Oxooctanoyl-CoA + H+ + NADH  (cytosol)
   Genes: WP_175760871.1 or WP_175795815.1

28. Acetyl-CoA C-acyltransferase (octanoyl-CoA) (r), EC 2.3.1.9
   Acetyl-CoA + Octanoyl-CoA (n-C8:0CoA) <-> 3-Oxodecanoyl-CoA + CoA  (cytosol)
   Genes: WP_124825255.1 or WP_124828991.1

29. 3-hydroxyacyl-CoA dehydrogenase (3-oxodecanoyl-CoA), EC 1.1.1.35
   3-Oxodecanoyl-CoA + H+ + NADH <-> (S)-3-Hydroxydecanoyl-CoA + NAD+  (cytosol)
   Genes: WP_124826955.1 or WP_124828993.1 or WP_124829901.1

30. 3-hydroxyacyl-CoA dehydratase (3-hydroxydecanoyl-CoA), EC 4.2.1.74
   (S)-3-Hydroxydecanoyl-CoA <-> Trans-Dec-2-enoyl-CoA + H2O  (cytosol)
   Genes: WP_124825260.1 or WP_124826256.1 or WP_124826273.1 or WP_124827020.1 or WP_124827800.1 or WP_124828585.1 or WP_199568792.1

31. Acyl-CoA dehydrogenase (decanoyl-CoA), EC 1.3.99.3
   Decanoyl-CoA (n-C10:0CoA) + FAD <-> Trans-Dec-2-enoyl-CoA + FADH2  (cytosol)
   Genes: WP_124827561.1 or WP_124827832.1 or WP_124828843.1 or WP_124830080.1 or WP_175752621.1 or WP_175761542.1

32. 3-hydroxyacyl-CoA dehydrogenase (3-oxodecanoyl-CoA), EC 1.1.1.35
   (S)-3-Hydroxydecanoyl-CoA + NAD+ -> 3-Oxodecanoyl-CoA + H+ + NADH  (cytosol)
   Genes: WP_175760871.1 or WP_175795815.1

33. Acetyl-CoA C-acyltransferase (dodecanoyl-CoA) (r), EC 2.3.1.9
   Acetyl-CoA + Dodecanoyl-CoA (n-C12:0CoA) <-> 3-Oxotetradecanoyl-CoA + CoA  (cytosol)
   Genes: WP_124825255.1 or WP_124828991.1

34. 3-hydroxyacyl-CoA dehydrogenase (3-oxotetradecanoyl-CoA), EC 1.1.1.35
   3-Oxotetradecanoyl-CoA + H+ + NADH <-> (S)-3-Hydroxytetradecanoyl-CoA + NAD+  (cytosol)
   Genes: WP_124826955.1 or WP_124828993.1 or WP_124829901.1

35. 3-hydroxyacyl-CoA dehydrogenase (3-oxotetradecanoyl-CoA), EC 1.1.1.35
   (S)-3-Hydroxytetradecanoyl-CoA + NAD+ -> 3-Oxotetradecanoyl-CoA + H+ + NADH  (cytosol)
   Genes: WP_175760871.1 or WP_175795815.1

36. Acetyl-CoA C-acyltransferase (tetradecanoyl-CoA) (r), EC 2.3.1.9
   Acetyl-CoA + Tetradecanoyl-CoA (n-C14:0CoA) <-> 3-Oxohexadecanoyl-CoA + CoA  (cytosol)
   Genes: WP_124825255.1 or WP_124828991.1

37. 3-hydroxyacyl-CoA dehydrogenase (3-oxohexadecanoyl-CoA), EC 1.1.1.35
   3-Oxohexadecanoyl-CoA + H+ + NADH <-> (S)-3-Hydroxyhexadecanoyl-CoA + NAD+  (cytosol)
   Genes: WP_124826955.1 or WP_124828993.1 or WP_124829901.1

38. 3-hydroxyacyl-CoA dehydrogenase (3-oxohexadecanoyl-CoA), EC 1.1.1.35
   (S)-3-Hydroxyhexadecanoyl-CoA + NAD+ -> 3-Oxohexadecanoyl-CoA + H+ + NADH  (cytosol)
   Genes: WP_175760871.1 or WP_175795815.1

39. Acetyl-CoA acyltransferase (hexadecanoyl-CoA), (r)
   3-Oxooctadecanoyl-CoA + CoA <-> Acetyl-CoA + Palmitoyl-CoA (n-C16:0CoA)  (cytosol)
   Genes: WP_124825255.1

40. Acetyl-CoA carboxylase, EC 6.4.1.2
   Acetyl-CoA + ATP + Bicarbonate -> ADP + H+ + Malonyl-CoA + Phosphate  (cytosol)
   Genes: (WP_006478433.1 and WP_009691548.1 and WP_124827195.1) or (WP_006478433.1 and WP_124827194.1 and WP_124827195.1) or (WP_006478433.1 and WP_009691548.1 and WP_124827194.1 and WP_124827195.1)

41. Malonyl-CoA-ACP transacylase, EC 2.3.1.86
   Acyl carrier protein + Malonyl-CoA <-> CoA + Malonyl-[acyl-carrier protein]  (cytosol)
   Genes: WP_124829276.1 or WP_124829589.1 or (WP_004197638.1 and WP_124829276.1)

42. Fatty acid biosynthesis (n-C12:0)
   Acetoacetyl-ACP + 14 H+ + 4 Malonyl-[acyl-carrier protein] + 10 NADPH -> 4 Acyl carrier protein + 4 CO2 + Dodecanoyl-ACP (n-C12:0ACP) + 5 H2O + 10 NADP+  (cytosol)
   Genes: WP_006752487.1 or (WP_006752487.1 and WP_021159112.1) or (WP_006752487.1 and WP_124829274.1) or (WP_006752487.1 and WP_021159112.1 and WP_124829274.1)

43. Acetyl-CoA ACP transacylase, EC 2.3.1.86
   Acyl carrier protein + Acetyl-CoA <-> Acetyl-ACP + CoA  (cytosol)
   Genes: WP_124829079.1 or WP_124829274.1 or WP_124829278.1 or (WP_004197638.1 and WP_124829278.1)

44. Beta-ketoacyl-ACP synthase, EC 2.3.1.86
   Acetyl-ACP + H+ + Malonyl-[acyl-carrier protein] -> Acyl carrier protein + Acetoacetyl-ACP + CO2  (cytosol)
   Genes: WP_124829079.1 or WP_124829274.1

45. Fatty acid biosynthesis (n-C14:0)
   Acetoacetyl-ACP + 17 H+ + 5 Malonyl-[acyl-carrier protein] + 12 NADPH -> 5 Acyl carrier protein + 5 CO2 + 6 H2O + Myristoyl-ACP (n-C14:0ACP) + 12 NADP+  (cytosol)
   Genes: WP_006752487.1 or WP_124827588.1 or (WP_006752487.1 and WP_021159112.1) or (WP_006752487.1 and WP_124829274.1) or (WP_006752487.1 and WP_021159112.1 and WP_124829274.1)

46. Phosphatidic acid synthase (Ecoli)
   Glycerol 3-phosphate + 0.14 Cis-hexadec-9-enoyl-[acyl-carrier protein] (n-C16:1) + 0.04 Myristoyl-ACP (n-C14:0ACP) + Cis-octadec-11-enoyl-[acyl-carrier protein] (n-C18:1) + 0.72 Palmitoyl-ACP (n-C16:0ACP) + 0.1 Cis-tetradec-7-enoyl-[acyl-carrier protein] (n-C14:1) -> 2 Acyl carrier protein + 0.02 Phosphatidate (E.coli)  (cytosol)
   Genes: WP_124830207.1

47. CDP-Diacylglycerol synthetase (Ecoli)
   CTP + H+ + 0.02 Phosphatidate (E.coli) <-> Diphosphate + 0.02 CDPdiacylglycerol (E coli)  (cytosol)

48. Phosphatidylglycerol synthase (Ecoli)
   Glycerol 3-phosphate + 0.02 CDPdiacylglycerol (E coli) <-> CMP + H+ + 0.02 Phosphatidylglycerophosphate (Ecoli)  (cytosol)
   Genes: WP_124829242.1

49. Phosphatidylglycerol phosphate phosphatase (Ecoli), EC 3.1.3.27
   H2O + 0.02 Phosphatidylglycerophosphate (Ecoli) -> Phosphate + 0.02 Phosphatidylglycerol (Ecoli)  (cytosol)
   Genes: WP_124827173.1

50. Fatty acid biosynthesis (n-C14:1)
   Acetoacetyl-ACP + 16 H+ + 5 Malonyl-[acyl-carrier protein] + 11 NADPH -> 5 Acyl carrier protein + 5 CO2 + 6 H2O + 11 NADP+ + Cis-tetradec-7-enoyl-[acyl-carrier protein] (n-C14:1)  (cytosol)
   Genes: WP_006752487.1 and WP_021159112.1

51. Fatty acid biosynthesis (n-C16:0)
   Acetoacetyl-ACP + 20 H+ + 6 Malonyl-[acyl-carrier protein] + 14 NADPH -> 6 Acyl carrier protein + 6 CO2 + 7 H2O + 14 NADP+ + Palmitoyl-ACP (n-C16:0ACP)  (cytosol)
   Genes: WP_006752487.1 or WP_124827588.1 or (WP_006752487.1 and WP_021159112.1) or (WP_006752487.1 and WP_124829274.1) or (WP_006752487.1 and WP_021159112.1 and WP_124829274.1)

52. Fatty acid biosynthesis (n-C16:1)
   Acetoacetyl-ACP + 19 H+ + 6 Malonyl-[acyl-carrier protein] + 13 NADPH -> 6 Acyl carrier protein + 6 CO2 + 7 H2O + Cis-hexadec-9-enoyl-[acyl-carrier protein] (n-C16:1) + 13 NADP+  (cytosol)
   Genes: WP_006752487.1 and WP_021159112.1

53. Fatty acid biosynthesis (n-C18:1)
   Acetoacetyl-ACP + 22 H+ + 7 Malonyl-[acyl-carrier protein] + 15 NADPH -> 7 Acyl carrier protein + 7 CO2 + 8 H2O + 15 NADP+ + Cis-octadec-11-enoyl-[acyl-carrier protein] (n-C18:1)  (cytosol)
   Genes: WP_124827588.1 or (WP_006752487.1 and WP_021159112.1 and WP_124829274.1)

54. 3-hydroxy-myristoyl-ACP synthesis
   Dodecanoyl-ACP (n-C12:0ACP) + 2 H+ + Malonyl-[acyl-carrier protein] + NADPH -> (R)-3-Hydroxytetradecanoyl-[acyl-carrier protein] + Acyl carrier protein + CO2 + NADP+  (cytosol)
   Genes: WP_006752487.1 or WP_124828402.1 or WP_124829087.1 or (WP_006752487.1 and WP_124829274.1)

55. Beta-ketoacyl-ACP synthase (2), EC 2.3.1.180
   Acetyl-CoA + H+ + Malonyl-[acyl-carrier protein] -> Acetoacetyl-ACP + CO2 + CoA  (cytosol)
   Genes: WP_124829079.1 or WP_124829274.1 or WP_124829278.1

56. Malonyl-ACP decarboxylase, EC 4.1.1.87
   H+ + Malonyl-[acyl-carrier protein] -> Acetyl-ACP + CO2  (cytosol)
   Genes: WP_124829079.1 or WP_124829274.1 or WP_124829593.1

57. Acetyl-CoA C-acyltransferase (decanoyl-CoA) (r), EC 2.3.1.9
   3-Oxododecanoyl-CoA + CoA -> Acetyl-CoA + Decanoyl-CoA (n-C10:0CoA)  (cytosol)
   Genes: WP_124825255.1 or WP_124828991.1

58. 3-hydroxyacyl-CoA dehydrogenase (3-oxododecanoyl-CoA), EC 1.1.1.35
   3-Oxododecanoyl-CoA + H+ + NADH <-> (S)-3-Hydroxydodecanoyl-CoA + NAD+  (cytosol)
   Genes: WP_124826955.1 or WP_124828993.1 or WP_124829901.1

59. 3-hydroxyacyl-CoA dehydrogenase (3-oxododecanoyl-CoA), EC 1.1.1.35
   (S)-3-Hydroxydodecanoyl-CoA + NAD+ -> 3-Oxododecanoyl-CoA + H+ + NADH  (cytosol)
   Genes: WP_175760871.1 or WP_175795815.1

60. 3-hydroxyacyl-CoA dehydrogenase (3-oxooctadecanoyl-CoA), peroxisomal, EC 1.1.1.35
   3-Oxooctadecanoyl-CoA + H+ + NADH <-> (S)-3-Hydroxyoctadecanoyl-CoA + NAD+  (cytosol)
   Genes: WP_124826955.1 or WP_124829901.1

61. 3-hydroxyacyl-CoA dehydrogenase (3-oxooctadecanoyl-CoA), EC 1.1.1.35
   (S)-3-Hydroxyoctadecanoyl-CoA + NAD+ -> 3-Oxooctadecanoyl-CoA + H+ + NADH  (cytosol)
   Genes: WP_175795815.1